AGORA2 Helicobacter pylori GAM254Ai: Histidine metabolism
Organism: Helicobacter pylori GAM254Ai
3 reactions and 4 genes.
Reactions are grouped by the subsystem they have in other AGORA2 strains.

1. Imidazole Acetaldeyde Dehydrogenase, EC 1.2.1.3
   H2O + imidazole-4-acetaldehyde + NAD+ => 2 H+ + imidazol-4-ylacetate + NADH  (cytoplasm)
   Genes: WP_001950752.1
   Rhea 31062; KEGG R04065; MetaNetX MNXR95745

2. iad[c] amidohydrolase, EC 3.5.1.4
   H2O + Indole-3-acetamide => indole-3-acetate + Ammonium  (cytoplasm)
   Genes: HMPREF1415_RS05800
   MetaNetX MNXR81679

3. Imidazolonepropionase, EC 3.5.2.7
   4-Imidazolone-5-propanoate + H2O => N-Formimidoyl-L-glutamate + H+  (cytoplasm)
   Genes: HMPREF1415_RS06775 or WP_001951263.1
   Rhea 23663; KEGG R02288; MetaNetX MNXR100896

Genes: WP_001950752.1, HMPREF1415_RS05800, HMPREF1415_RS06775, WP_001951263.1